Path2Models BMID000000140388: Fructose and mannose metabolism
Organism: Bacillus amyloliquefaciens XH7
15 reactions and 18 genes.
The model assigns no subsystems; reactions are grouped by the KEGG pathway of their KEGG reaction, so a group may be only a fragment of its pathway. Arrows are two-way because the pipeline did not curate directions.

1. D-fructose-1,6-bisphosphate D-glyceraldehyde-3-phosphate-lyase (glycerone-phosphate-forming), EC 4.1.2.13
   D-fructofuranose 1,6-bisphosphate(4-) <=> D-glyceraldehyde 3-phosphate + glycerone phosphate  (intracellular)
   Genes: BAXH7_03850

2. D-glyceraldehyde-3-phosphate aldose-ketose-isomerase, EC 5.3.1.1
   glycerone phosphate <=> D-glyceraldehyde 3-phosphate  (intracellular)
   Genes: BAXH7_03529

3. D-Fructose 1-phosphate D-glyceraldehyde-3-phosphate-lyase, EC 4.1.2.13
   D-glyceraldehyde + glycerone phosphate <=> D-fructofuranose 1-phosphate(2-)  (intracellular)
   Genes: BAXH7_03850

4. Protein-N(pai)-phosphohistidine:sugar N(pai)-phosphotransferase, EC 2.7.1.69
   2 H(+) + Protein histidine + D-fructofuranose 1-phosphate(2-) <=> beta-D-fructofuranose + Protein N(pi)-phospho-L-histidine  (intracellular)
   Genes: BAXH7_02030 or BAXH7_02715

5. Protein-N(pai)-phosphohistidine:sugar N(pai)-phosphotransferase, EC 2.7.1.69
   2 H(+) + Protein histidine + D-sorbitol-6-phosphate <=> D-mannitol + Protein N(pi)-phospho-L-histidine  (intracellular)
   Genes: BAXH7_00385 or BAXH7_00386

6. D-Glucitol:NAD+ 2-oxidoreductase, EC 1.1.1.12, 1.1.1.14, 1.1.1.15, 1.1.1.9
   H(+) + NADH(2-) + beta-D-fructofuranose <=> D-glucitol + NAD(+)  (intracellular)
   Genes: BAXH7_00593

7. D-Mannitol-1-phosphate:NAD+ 5-oxidoreductase, EC 1.1.1.140, 1.1.1.17
   H(+) + NADH(2-) + beta-D-fructofuranose 6-phosphate(2-) <=> NAD(+) + D-sorbitol-6-phosphate  (intracellular)
   Genes: BAXH7_00387

8. alpha-D-Glucose aldose-ketose-isomerase, EC 5.3.1.5
   alpha-D-glucose <=> beta-D-fructofuranose  (intracellular)
   Genes: BAXH7_01700

9. ATP:D-fructose 6-phosphotransferase, EC 2.7.1.1, 2.7.1.4
   H(+) + ADP + beta-D-fructofuranose 6-phosphate(2-) <=> beta-D-fructofuranose + ATP  (intracellular)
   Genes: BAXH7_00595 or BAXH7_04016

10. ATP:D-fructose 1-phosphotransferase, EC 2.7.1.3
   H(+) + ADP + D-fructofuranose 1-phosphate(2-) <=> beta-D-fructofuranose + ATP  (intracellular)
   Genes: BAXH7_02030 or BAXH7_02715

11. ATP:D-fructose-1-phosphate 6-phosphotransferase, EC 2.7.1.56
   H(+) + D-fructofuranose 1,6-bisphosphate(4-) + ADP <=> ATP + D-fructofuranose 1-phosphate(2-)  (intracellular)
   Genes: BAXH7_02031

12. ATP:D-fructose-6-phosphate 1-phosphotransferase, EC 2.7.1.11
   H(+) + D-fructofuranose 1,6-bisphosphate(4-) + ADP <=> ATP + beta-D-fructofuranose 6-phosphate(2-)  (intracellular)
   Genes: BAXH7_02935 or BAXH7_03847 or BAXH7_04136

13. D-Fructose-1,6-bisphosphate 1-phosphohydrolase, EC 3.1.3.11
   H2O + D-fructofuranose 1,6-bisphosphate(4-) <=> beta-D-fructofuranose 6-phosphate(2-) + phosphate  (intracellular)
   Genes: BAXH7_03847 or BAXH7_04136 or BAXH7_02935

14. D-mannose-6-phosphate aldose-ketose-isomerase, EC 5.3.1.8
   beta-D-fructofuranose 6-phosphate(2-) <=> D-mannopyranose 6-phosphate(2-)  (intracellular)
   Genes: BAXH7_02714 or BAXH7_03701 or BAXH7_04017

15. diphosphate:D-fructose-6-phosphate 1-phosphotransferase, EC 2.7.1.90
   H(+) + D-fructofuranose 1,6-bisphosphate(4-) + phosphate <=> diphosphate(3-) + beta-D-fructofuranose 6-phosphate(2-)  (intracellular)
   Genes: BAXH7_02935 or BAXH7_03847 or BAXH7_04136